Cardiolipin Biosynthesis CL(i-12:0/14:0/18:2(9Z,11Z)/22:0) (SMP0675784)

Organism: Rattus norvegicus
Category: Metabolite Pathway / Metabolic
Propagated by homology from SMP0231003

Summary:
Cardiolipin (CL) is an important component of the inner mitochondrial membrane where it constitutes about 20% of the total lipid composition. It is essential for the optimal function of numerous enzymes that are involved in mitochondrial energy metabolism (Wikipedia). Cardiolipin biosynthesis occurs mainly in the mitochondria, but there also exists an alternative synthesis route for CDP-diacylglycerol that takes place in the endoplasmic reticulum. This second route may supplement this pathway. All membrane-localized enzymes are coloured dark green in the image. First, dihydroxyacetone phosphate (or glycerone phosphate) from glycolysis is used by the cytosolic enzyme glycerol-3-phosphate dehydrogenase [NAD(+)] to synthesize sn-glycerol 3-phosphate. Second, the mitochondrial outer membrane enzyme glycerol-3-phosphate acyltransferase esterifies an acyl-group to the sn-1 position of sn-glycerol 3-phosphate to form 1-acyl-sn-glycerol 3-phosphate (lysophosphatidic acid or LPA). Third, the enzyme 1-acyl-sn-glycerol-3-phosphate acyltransferase converts LPA into phosphatidic acid (PA or 1,2-diacyl-sn-glycerol 3-phosphate) by esterifying an acyl-group to the sn-2 position of the glycerol backbone. PA is then transferred to the inner mitochondrial membrane to continue cardiolipin synthesis. Fourth, magnesium-dependent phosphatidate cytidylyltransferase catalyzes the conversion of PA into CDP-diacylglycerol. Fifth, CDP-diacylglycerol--glycerol-3-phosphate 3-phosphatidyltransferase synthesizes phosphatidylglycerophosphate (PGP). Sixth, phosphatidylglycerophosphatase and protein-tyrosine phosphatase dephosphorylates PGP to form phosphatidylglycerol (PG). Last, cardiolipin synthase catalyzes the synthesis of cardiolipin by transferring a phosphatidyl group from a second CDP-diacylglycerol to PG. It requires a divalent metal cation cofactor.

References:
PMID 15057822, PMID 22673903, PMID 15489334, PMID 15632090